Entner-Doudoroff shunt in an organism or community that the file does not name
Subsystem of GCA_030296915.1 (dienerlab/2026_strain_course), a genome-scale metabolic model of an organism or community that the file does not name. It holds 3 reactions and 3 genes.

1. 6-Phospho-D-gluconate hydro-lyase(2-dehydro-3-deoxy-6-phospho-D-gluconate-forming) (rxn01477_c0), EC 4.2.1.12
   6-Phospho-D-gluconate → H2O + 2-Keto-3-deoxy-6-phosphogluconate  (cytosol)
   Genes: AP028031_1_1595
   KEGG R02036; MetaNetX MNXR97898

2. D-4-Hydroxy-2-oxoglutarate glyoxylate-lyase (rxn15044_c0), EC 4.1.1.112
   (2R)-2-hydroxy-4-oxopentanedioate ⇌ Pyruvate + Glyoxalate  (cytosol)
   Genes: AP028031_1_1361 or AP028031_1_1362

3. 6-Phospho-D-gluconate hydro-lyase(2-dehydro-3-deoxy-6-phospho-D-gluconate-forming) (rxn15296_c0), EC 4.2.1.12
   6-Phospho-D-gluconate → H2O + 2-Dehydro-3-deoxy-D-galactonate 6-phosphate  (cytosol)
   Genes: AP028031_1_1595